AGORA2 Escherichia coli DEC2C: Glyoxylate and dicarboxylate metabolism
Organism: Escherichia coli DEC2C
20 reactions and 41 genes.

- 2-Hydroxy-3-oxoadipate + CO2 <-> 2-Oxoglutarate + glyoxylate + H+ in the cytosol. 2-Hydroxy-3-oxoadipate glyoxylate-lyase (carboxylating), encoded by BF07_RS12205.
- 2 glyoxylate + H+ -> 2-Hydroxy-3-oxopropanoate + CO2 in the cytosol. glyoxalate carboligase (EC 4.1.1.47), encoded by BF07_RS21965 or WP_001339222.1.
- 3-hydroxypyruvate <-> 2-Hydroxy-3-oxopropanoate in the cytosol. hydroxypyruvate isomerase (EC 5.3.1.22), encoded by WP_000943565.1 or BF07_RS21960 or BF07_RS10030.
- 2-Hydroxy-3-oxopropanoate + H+ + NADH -> D-glycerate + NAD+ in the cytosol. tartronate semialdehyde reductase irreversible, encoded by (BF07_RS07720 or BF07_RS21955 or WP_000765837.1 or WP_001339978.1) or (BF07_RS07720 or BF07_RS21955 or WP_000765837.1 or WP_001339978.1).
- ATP + D-glycerate -> D-Glycerate 2-phosphate + ADP + H+ in the cytosol. Glycerate Kinase (EC 2.7.1.165, 2.7.1.31), encoded by WP_001339630.1 or BF07_RS16190 or BF07_RS11535.
- 2-Hydroxy-3-oxopropanoate + H+ + NADPH <-> D-glycerate + NADP+ in the cytosol. tartronate semialdehyde reductase, NADP (EC 1.1.1.60), encoded by (BF07_RS21955 or BF07_RS07720 or WP_001339978.1 or WP_000765837.1) or (BF07_RS21955 or BF07_RS07720 or WP_001339978.1 or WP_000765837.1).
- glyoxylate + H2O + NAD+ -> 2 H+ + NADH + oxalate(2-) in the cytosol. Glyoxylate Oxidase, encoded by WP_000115968.1 or WP_000153502.1 or WP_001339902.1 or WP_001075697.1 or WP_001065564.1.
- CoA + H+ + L-malate <-> Acetyl-CoA + glyoxylate + H2O in the cytosol. Glyoxylate synthase, reversible (EC 2.3.3.9), encoded by 868140.3.3502_45.peg or 868140.3.4662_44.peg.
- Formate + NAD+ -> CO2 + NADH in the cytosol. Formate Dehydrogenase (EC 1.2.1.2), encoded by BF07_RS16910 or (BF07_RS16920 or BF07_RS16925) or BF07_RS16915 or BF07_RS16815 or (BF07_RS03755 or BF07_RS03760) or BF07_RS03770 or BF07_RS03765 or BF07_RS03750.
- glycolaldehyde + H2O + NAD+ <-> glycolate + 2 H+ + NADH in the cytosol. Glycolaldehyde dehydrogenase (EC 1.2.1.21), encoded by BF07_RS17185.
- glycolate + O2 -> glyoxylate + Hydrogen peroxide in the cytosol. Glycolate oxidase (EC 1.1.3.15), encoded by unknown gene and BF07_RS08495.
- glycolate + Ubiquinone-8 -> glyoxylate + Ubiquinol-8 in the cytosol. Glycolate oxidase (EC 1.1.3.15), encoded by BF07_RS08500 and BF07_RS08495 and BF07_RS08505.
- glycolate + Menaquinone 8 -> glyoxylate + Menaquinol 8 in the cytosol. Glycolate oxidase (EC 1.1.3.15), encoded by BF07_RS08500 and BF07_RS08495 and BF07_RS08505.
- 2-Demethylmenaquinone 8 + glycolate -> 2-Demethylmenaquinol 8 + glyoxylate in the cytosol. Glycolate oxidase (EC 1.1.3.15), encoded by BF07_RS08500 and BF07_RS08495 and BF07_RS08505.
- H+ + (S)-lactaldehyde + NADH <-> (S)-propane-1,2-diol + NAD+ in the cytosol. lacaldehyde reductase (S-propane-1,2-diol forming) (EC 1.1.1.77), encoded by (WP_000013592.1 or BF07_RS09725) or (WP_000013592.1 or BF07_RS09725).
- 2-phosphonatoglycolate(3-) + H2O -> glycolate + phosphate in the cytosol. Phosphoglycolate Phosphatase (EC 3.1.3.18), encoded by BF07_RS06590 or WP_001031713.1.
- H+ + L-tartrate -> CO2 + D-glycerate in the cytosol. (R,R)-tartrate carboxy-lyase (D-glycerate-forming), irreversible, encoded by BF07_RS14750 and BF07_RS14750.
- L-tartrate -> H2O + Oxaloacetate in the cytosol. L(+)-tartrate dehydratase (EC 4.2.1.32), encoded by BF07_RS08010 or BF07_RS08015.
- NAD+ + L-tartrate <-> H+ + NADH + Oxaloglycolate in the cytosol. tartrate dehydrogenase (EC 1.1.1.93), encoded by (BF07_RS14750 and BF07_RS14750) or BF07_RS14750.
- NAD+ + meso-Tartrate <-> H+ + NADH + Oxaloglycolate in the cytosol. meso-Tartaric acid:NAD+ oxidoreductase (EC 1.1.1.93), encoded by (BF07_RS14750 and BF07_RS14750) or BF07_RS14750.